Model Exported from COBRA Toolbox (emilpaulitz/PCM): Reactions with no subsystem (part 3 of 3)
Organism: an organism or community that the file does not name
722 reactions and 575 genes.

402. usage_prot_G01190
   prot_pool => prot_G01190  (chloroplast)
   Genes: ATSah_0_4G26580

403. usage_prot_G01194
   prot_pool => prot_G01194  (chloroplast)
   Genes: ATSah_0_4G22580

404. usage_prot_G01206
   prot_pool => prot_G01206  (chloroplast)
   Genes: ATSah_0_5G63020

405. usage_prot_G01207
   prot_pool => prot_G01207  (chloroplast)
   Genes: ATSah_0_5G17960

406. usage_prot_G01208
   prot_pool => prot_G01208  (chloroplast)
   Genes: ATSah_0_5G51280

407. usage_prot_G01213
   prot_pool => prot_G01213  (chloroplast)
   Genes: ATSah_0_5G29620

408. usage_prot_G01216
   prot_pool => prot_G01216  (chloroplast)
   Genes: ATSah_0_5G14710

409. usage_prot_G01217
   prot_pool => prot_G01217  (chloroplast)
   Genes: ATSah_0_5G26180

410. usage_prot_G01218
   prot_pool => prot_G01218  (chloroplast)
   Genes: ATSah_0_5G51810

411. usage_prot_G01221
   prot_pool => prot_G01221  (chloroplast)
   Genes: ATSah_0_5G44670

412. usage_prot_G01231
   prot_pool => prot_G01231  (chloroplast)
   Genes: ATSah_0_5G48710

413. usage_prot_G01232
   prot_pool => prot_G01232  (chloroplast)
   Genes: ATSah_0_5G13690

414. usage_prot_G01241
   prot_pool => prot_G01241  (chloroplast)
   Genes: ATSah_0_5G42530

415. usage_prot_G01243
   prot_pool => prot_G01243  (chloroplast)
   Genes: ATSah_0_5G64640

416. usage_prot_G01245
   prot_pool => prot_G01245  (chloroplast)
   Genes: ATSah_0_5G61460

417. usage_prot_G01248
   prot_pool => prot_G01248  (chloroplast)
   Genes: ATSah_0_5G45010

418. usage_prot_G01252
   prot_pool => prot_G01252  (chloroplast)
   Genes: ATSah_0_5G20950

419. usage_prot_G01253
   prot_pool => prot_G01253  (chloroplast)
   Genes: ATSah_0_5G18470

420. usage_prot_G01258
   prot_pool => prot_G01258  (chloroplast)
   Genes: ATSah_0_5G56550

421. usage_prot_G01259
   prot_pool => prot_G01259  (chloroplast)
   Genes: ATSah_0_5G13410

422. usage_prot_G01260
   prot_pool => prot_G01260  (chloroplast)
   Genes: ATSah_0_5G20060

423. usage_prot_G01263
   prot_pool => prot_G01263  (chloroplast)
   Genes: ATSah_0_5G19160

424. usage_prot_G01278
   prot_pool => prot_G01278  (chloroplast)
   Genes: ATSah_0_5G29260

425. usage_prot_G01284
   prot_pool => prot_G01284  (chloroplast)
   Genes: ATSah_0_5G18640

426. usage_prot_G01285
   prot_pool => prot_G01285  (chloroplast)
   Genes: ATSah_0_5G61680

427. usage_prot_G01292
   prot_pool => prot_G01292  (chloroplast)
   Genes: ATSah_0_5G30900

428. usage_prot_G01296
   prot_pool => prot_G01296  (chloroplast)
   Genes: ATSah_0_5G41460

429. usage_prot_G01313
   prot_pool => prot_G01313  (chloroplast)
   Genes: ATSah_0_5G64330

430. usage_prot_G01320
   prot_pool => prot_G01320  (chloroplast)
   Genes: ATSah_0_5G46910

431. usage_prot_G01322
   prot_pool => prot_G01322  (chloroplast)
   Genes: ATSah_0_5G62420

432. usage_prot_G01326
   prot_pool => prot_G01326  (chloroplast)
   Genes: ATSah_0_5G20940

433. usage_prot_G01335
   prot_pool => prot_G01335  (chloroplast)
   Genes: ATSah_0_5G31020

434. usage_prot_G01348
   prot_pool => prot_G01348  (chloroplast)
   Genes: ATSah_0_5G25560

435. usage_prot_G01349
   prot_pool => prot_G01349  (chloroplast)
   Genes: ATSah_0_5G24840

436. usage_prot_G01359
   prot_pool => prot_G01359  (chloroplast)
   Genes: ATSah_0_5G56110

437. usage_prot_G01368
   prot_pool => prot_G01368  (chloroplast)
   Genes: ATSah_0_5G37600

438. usage_prot_G01377
   prot_pool => prot_G01377  (chloroplast)
   Genes: ATSah_0_5G14320

439. usage_prot_G01381
   prot_pool => prot_G01381  (chloroplast)
   Genes: ATSah_0_5G28340

440. usage_prot_G01382
   prot_pool => prot_G01382  (chloroplast)
   Genes: ATSah_0_5G50160

441. usage_prot_G01384
   prot_pool => prot_G01384  (chloroplast)
   Genes: ATSah_0_5G35610

442. usage_prot_G01385
   prot_pool => prot_G01385  (chloroplast)
   Genes: ATSah_0_5G26720

443. usage_prot_G01402
   prot_pool => prot_G01402  (chloroplast)
   Genes: ATSah_0_5G10230

444. usage_prot_G01404
   prot_pool => prot_G01404  (chloroplast)
   Genes: ATSah_0_5G23890

445. usage_prot_G01406
   prot_pool => prot_G01406  (chloroplast)
   Genes: ATSah_0_5G13010

446. usage_prot_G01411
   prot_pool => prot_G01411  (chloroplast)
   Genes: ATSah_0_5G36340

447. usage_prot_G01416
   prot_pool => prot_G01416  (chloroplast)
   Genes: ATSah_0_5G64400

448. usage_prot_G01418
   prot_pool => prot_G01418  (chloroplast)
   Genes: ATSah_0_5G50930

449. usage_prot_G01420
   prot_pool => prot_G01420  (chloroplast)
   Genes: ATSah_0_5G37610

450. usage_prot_G01423
   prot_pool => prot_G01423  (chloroplast)
   Genes: ATSah_0_5G60930

451. usage_prot_G01424
   prot_pool => prot_G01424  (chloroplast)
   Genes: ATSah_0_5G64760

452. usage_prot_G01431
   prot_pool => prot_G01431  (chloroplast)
   Genes: ATSah_0_5G17450

453. usage_prot_G01437
   prot_pool => prot_G01437  (chloroplast)
   Genes: ATSah_0_5G35400

454. usage_prot_G01440
   prot_pool => prot_G01440  (chloroplast)
   Genes: ATSah_0_5G14330

455. usage_prot_G01441
   prot_pool => prot_G01441  (chloroplast)
   Genes: ATSah_0_5G14450

456. usage_prot_G01449
   prot_pool => prot_G01449  (chloroplast)
   Genes: ATSah_0_5G53130

457. usage_prot_G01454
   prot_pool => prot_G01454  (chloroplast)
   Genes: ATSah_0_5G59600

458. usage_prot_G01465
   prot_pool => prot_G01465  (chloroplast)
   Genes: ATSah_0_5G21110

459. usage_prot_G01466
   prot_pool => prot_G01466  (chloroplast)
   Genes: ATSah_0_5G23240

460. usage_prot_G01469
   prot_pool => prot_G01469  (chloroplast)
   Genes: ATSah_0_5G12440

461. usage_prot_G01470
   prot_pool => prot_G01470  (chloroplast)
   Genes: ATSah_0_5G35780

462. usage_prot_G01475
   prot_pool => prot_G01475  (chloroplast)
   Genes: ATSah_0_5G24040

463. usage_prot_G01478
   prot_pool => prot_G01478  (chloroplast)
   Genes: ATSah_0_5G59770

464. ATP:Sedoheptulose 7-phosphate 1-phosphotransferase, EC 2.7.1.11
   Adenosine 5-triphosphate + Sedoheptulose 7-phosphate + 0.0380797 prot_G01478 => Adenosine 5-diphosphate + H+, proton + Sedoheptulose 1,7-bisphosphate  (chloroplast)
   Genes: ATSah_0_5G59770

465. usage_prot_G01479
   prot_pool => prot_G01479  (chloroplast)
   Genes: ATSah_0_5G24080

466. usage_prot_G01484
   prot_pool => prot_G01484  (chloroplast)
   Genes: ATSah_0_5G62160

467. usage_prot_G01499
   prot_pool => prot_G01499  (chloroplast)
   Genes: ATSah_0_5G21230

468. usage_prot_G01508
   prot_pool => prot_G01508  (chloroplast)
   Genes: ATSah_0_5G52570

469. usage_prot_G01514
   prot_pool => prot_G01514  (chloroplast)
   Genes: ATSah_0_5G65240

470. usage_prot_G01522
   prot_pool => prot_G01522  (chloroplast)
   Genes: ATSah_0_5G22570

471. usage_prot_G01525
   prot_pool => prot_G01525  (chloroplast)
   Genes: ATSah_0_5G23900

472. usage_prot_G01550
   prot_pool => prot_G01550  (chloroplast)
   Genes: ATSah_0_5G16960

473. usage_prot_G01552
   prot_pool => prot_G01552  (chloroplast)
   Genes: ATSah_0_5G29630

474. usage_prot_G01558
   prot_pool => prot_G01558  (chloroplast)
   Genes: ATSah_0_5G55260

475. usage_prot_G01561
   prot_pool => prot_G01561  (chloroplast)
   Genes: ATSah_0_5G56480

476. usage_prot_G01563
   prot_pool => prot_G01563  (chloroplast)
   Genes: ATSah_0_5G21430

477. usage_prot_G01565
   prot_pool => prot_G01565  (chloroplast)
   Genes: ATSah_0_5G35310

478. usage_prot_G01571
   prot_pool => prot_G01571  (chloroplast)
   Genes: ATSah_0_5G42560

479. usage_prot_G01576
   prot_pool => prot_G01576  (chloroplast)
   Genes: ATSah_0_CG10390

480. usage_prot_G01577
   prot_pool => prot_G01577  (chloroplast)
   Genes: ATSah_0_CG10790

481. usage_prot_G01578
   prot_pool => prot_G01578  (chloroplast)
   Genes: ATSah_0_CG10500

482. usage_prot_G01579
   prot_pool => prot_G01579  (chloroplast)
   Genes: ATSah_0_CG10480

483. usage_prot_G01580
   prot_pool => prot_G01580  (chloroplast)
   Genes: ATSah_0_CG10690

484. usage_prot_G01584
   prot_pool => prot_G01584  (chloroplast)
   Genes: ATSah_0_CG11790

485. usage_prot_G01585
   prot_pool => prot_G01585  (chloroplast)
   Genes: ATSah_0_CG11390

486. usage_prot_G01586
   prot_pool => prot_G01586  (chloroplast)
   Genes: ATSah_0_CG10800

487. usage_prot_G01590
   prot_pool => prot_G01590  (chloroplast)
   Genes: ATSah_0_CG10220

488. usage_prot_G01591
   prot_pool => prot_G01591  (chloroplast)
   Genes: ATSah_0_CG10990

489. usage_prot_G01600
   prot_pool => prot_G01600  (chloroplast)
   Genes: ATSah_0_CG10840

490. usage_prot_G01601
   prot_pool => prot_G01601  (chloroplast)
   Genes: ATSah_0_CG10260

491. usage_prot_G01605
   prot_pool => prot_G01605  (chloroplast)
   Genes: ATSah_0_CG11840

492. usage_prot_G01606
   prot_pool => prot_G01606  (chloroplast)
   Genes: ATSah_0_CG11090

493. usage_prot_G01613
   prot_pool => prot_G01613  (chloroplast)
   Genes: ATSah_0_CG10710

494. usage_prot_G01622
   prot_pool => prot_G01622  (chloroplast)
   Genes: ATSah_0_CG11240

495. usage_prot_G01623
   prot_pool => prot_G01623  (chloroplast)
   Genes: ATSah_0_CG10560

496. usage_prot_G01636
   prot_pool => prot_G01636  (chloroplast)
   Genes: ATSah_0_CG11410

497. usage_prot_G01637
   prot_pool => prot_G01637  (chloroplast)
   Genes: ATSah_0_CG10980

498. usage_prot_G01638
   prot_pool => prot_G01638  (chloroplast)
   Genes: ATSah_0_CG10170

499. usage_prot_G01640
   prot_pool => prot_G01640  (chloroplast)
   Genes: ATSah_0_CG10820

500. usage_prot_G01641
   prot_pool => prot_G01641  (chloroplast)
   Genes: ATSah_0_CG11520

501. usage_prot_G01644
   prot_pool => prot_G01644  (chloroplast)
   Genes: ATSah_0_CG11780

502. usage_prot_G01649
   prot_pool => prot_G01649  (chloroplast)
   Genes: ATSah_0_CG10780

503. usage_prot_G01650
   prot_pool => prot_G01650  (chloroplast)
   Genes: ATSah_0_CG11250

504. usage_prot_G01653
   prot_pool => prot_G01653  (chloroplast)
   Genes: ATSah_0_CG10680

505. usage_prot_G01655
   prot_pool => prot_G01655  (chloroplast)
   Genes: ATSah_0_CG10520

506. usage_prot_G01660
   prot_pool => prot_G01660  (chloroplast)
   Genes: ATSah_0_CG10050

507. usage_prot_G01662
   prot_pool => prot_G01662  (chloroplast)
   Genes: ATSah_0_CG10150

508. usage_prot_G01667
   prot_pool => prot_G01667  (chloroplast)
   Genes: ATSah_0_CG10810

509. usage_prot_G01669
   prot_pool => prot_G01669  (chloroplast)
   Genes: ATSah_0_CG10270

510. usage_prot_G01671
   prot_pool => prot_G01671  (chloroplast)
   Genes: ATSah_0_CG10510

511. usage_prot_G01673
   prot_pool => prot_G01673  (chloroplast)
   Genes: ATSah_0_CG11100

512. usage_prot_G01676
   prot_pool => prot_G01676  (chloroplast)
   Genes: ATSah_0_CG10640

513. usage_prot_G01678
   prot_pool => prot_G01678  (chloroplast)
   Genes: ATSah_0_CG10740

514. usage_prot_G01681
   prot_pool => prot_G01681  (chloroplast)
   Genes: ATSah_0_CG10340

515. usage_prot_G01682
   prot_pool => prot_G01682  (chloroplast)
   Genes: ATSah_0_CG10350

516. usage_prot_G01687
   prot_pool => prot_G01687  (chloroplast)
   Genes: ATSah_0_CG10590

517. usage_prot_G01688
   prot_pool => prot_G01688  (chloroplast)
   Genes: ATSah_0_CG10650

518. usage_prot_G01690
   prot_pool => prot_G01690  (chloroplast)
   Genes: ATSah_0_CG10700

519. usage_prot_G01691
   prot_pool => prot_G01691  (chloroplast)
   Genes: ATSah_0_CG10300

520. usage_prot_G01693
   prot_pool => prot_G01693  (chloroplast)
   Genes: ATSah_0_CG11420

521. usage_prot_G01697
   prot_pool => prot_G01697  (chloroplast)
   Genes: ATSah_0_CG10280

522. usage_prot_G01701
   prot_pool => prot_G01701  (chloroplast)
   Genes: ATSah_0_CG10890

523. usage_prot_G01704
   prot_pool => prot_G01704  (chloroplast)
   Genes: ATSah_0_CG10040

524. usage_prot_G01708
   prot_pool => prot_G01708  (chloroplast)
   Genes: ATSah_0_CG10060

525. usage_prot_G01710
   prot_pool => prot_G01710  (chloroplast)
   Genes: ATSah_0_CG10290

526. usage_prot_G01712
   prot_pool => prot_G01712  (chloroplast)
   Genes: ATSah_0_CG10880

527. usage_prot_G01714
   prot_pool => prot_G01714  (chloroplast)
   Genes: ATSah_0_CG11580

528. usage_prot_G01715
   prot_pool => prot_G01715  (chloroplast)
   Genes: ATSah_0_CG11400

529. usage_prot_G01716
   prot_pool => prot_G01716  (chloroplast)
   Genes: ATSah_0_CG10160

530. usage_prot_G01719
   prot_pool => prot_G01719  (chloroplast)
   Genes: ATSah_0_CG11620

531. usage_prot_G01720
   prot_pool => prot_G01720  (chloroplast)
   Genes: ATSah_0_CG10720

532. usage_prot_G01722
   prot_pool => prot_G01722  (chloroplast)
   Genes: ATSah_0_CG10620

533. usage_prot_G01727
   prot_pool => prot_G01727  (chloroplast)
   Genes: ATSah_0_CG10400

534. usage_prot_G01728
   prot_pool => prot_G01728  (chloroplast)
   Genes: ATSah_0_CG10580

535. usage_prot_G01735
   prot_pool => prot_G01735  (chloroplast)
   Genes: ATSah_0_CG10440

536. usage_prot_G01736
   prot_pool => prot_G01736  (chloroplast)
   Genes: ATSah_0_CG10730

537. usage_prot_G01737
   prot_pool => prot_G01737  (chloroplast)
   Genes: ATSah_0_CG10660

538. usage_prot_G01748
   prot_pool => prot_G01748  (chloroplast)
   Genes: ATSah_0_CG10210

539. usage_prot_O04921
   prot_pool => prot_O04921  (chloroplast)
   Genes: At2g30390

540. usage_prot_O22229
   prot_pool => prot_O22229  (chloroplast)
   Genes: At2g41680

541. usage_prot_O22682
   prot_pool => prot_O22682  (chloroplast)
   Genes: At3g03630

542. usage_prot_O23141
   prot_pool => prot_O23141  (chloroplast)
   Genes: At4g34710

543. usage_prot_O23247
   prot_pool => prot_O23247  (chloroplast)
   Genes: At4g26300

544. usage_prot_O23324
   prot_pool => prot_O23324  (chloroplast)
   Genes: At4g14680

545. usage_prot_O23553
   prot_pool => prot_O23553  (chloroplast)
   Genes: At4g17090

546. usage_prot_O48593
   prot_pool => prot_O48593  (chloroplast)
   Genes: At4g17300

547. usage_prot_O48741
   prot_pool => prot_O48741  (chloroplast)
   Genes: At1g03630

548. usage_prot_O48782
   prot_pool => prot_O48782  (chloroplast)
   Genes: At2g26670

549. usage_prot_O49196
   prot_pool => prot_O49196  (chloroplast)
   Genes: At4g39940

550. usage_prot_O49203
   prot_pool => prot_O49203  (chloroplast)
   Genes: At4g11010

551. usage_prot_O49675
   prot_pool => prot_O49675  (chloroplast)
   Genes: At4g19170

552. R07510, EC 1.14.99.-
   15-cis-Phytoene + 2 Plastoquinone-9 + 0.213795 prot_O49675 => 9,9'-dicis-zeta-Carotene + 2 Plastoquinol-9  (chloroplast)
   Genes: At4g19170
   Note: Imported from aragem model, gpr from Uniprot; Modified to account for stoichiometry; Mechanism unknown

553. usage_prot_O64903
   prot_pool => prot_O64903  (chloroplast)
   Genes: At5g63310

554. usage_prot_O65572
   prot_pool => prot_O65572  (chloroplast)
   Genes: At3g63520

555. R07510, EC 1.14.99.-
   15-cis-Phytoene + 2 Plastoquinone-9 + 0.625033 prot_O65572 => 9,9'-dicis-zeta-Carotene + 2 Plastoquinol-9  (chloroplast)
   Genes: At3g63520
   Note: Imported from aragem model, gpr from Uniprot; Modified to account for stoichiometry; Mechanism unknown

556. usage_prot_O82392
   prot_pool => prot_O82392  (chloroplast)
   Genes: At2g29630

557. usage_prot_P0DI07
   prot_pool => prot_P0DI07  (chloroplast)
   Genes: At1g71920

558. usage_prot_P21218
   prot_pool => prot_P21218  (chloroplast)
   Genes: At4g27440

559. usage_prot_P25853
   prot_pool => prot_P25853  (chloroplast)
   Genes: At4g15210

560. usage_prot_P31166
   prot_pool => prot_P31166  (chloroplast)
   Genes: At1g27450

561. usage_prot_P34802
   prot_pool => prot_P34802  (chloroplast)
   Genes: At4g36810

562. usage_prot_P37271
   prot_pool => prot_P37271  (chloroplast)
   Genes: At5g17230

563. geranylgeranyl-diphosphate:geranylgeranyl-diphosphate geranylgeranyltransferase, EC 2.5.1.32
   2 Geranylgeranyl_diphosphate + 248.688 prot_P37271 => 2 Diphosphate, Pyrophosphate + all-trans-Phytoene  (chloroplast)
   Genes: At5g17230
   Note: Imported from aragem model, gpr from Uniprot

564. usage_prot_P42043
   prot_pool => prot_P42043  (chloroplast)
   Genes: At5g26030

565. usage_prot_P46248
   prot_pool => prot_P46248  (chloroplast)
   Genes: At4g31990

566. usage_prot_P46416
   prot_pool => prot_P46416  (chloroplast)
   Genes: At5g27380

567. usage_prot_P46644
   prot_pool => prot_P46644  (chloroplast)
   Genes: At5g11520

568. usage_prot_P47999
   prot_pool => prot_P47999  (chloroplast)
   Genes: At2g43750

569. usage_prot_P52422
   prot_pool => prot_P52422  (chloroplast)
   Genes: At1g31220

570. usage_prot_P53780
   prot_pool => prot_P53780  (chloroplast)
   Genes: At3g57050

571. usage_prot_P55217
   prot_pool => prot_P55217  (chloroplast)
   Genes: At3g01120

572. usage_prot_P55230
   prot_pool => prot_P55230  (chloroplast)
   Genes: At1g27680

573. usage_prot_P56759
   prot_pool => prot_P56759  (chloroplast)
   Genes: AtCg00130

574. usage_prot_P56761
   prot_pool => prot_P56761  (chloroplast)
   Genes: AtCg00270

575. usage_prot_P56765
   prot_pool => prot_P56765  (chloroplast)
   Genes: AtCg00500

576. usage_prot_P56768
   prot_pool => prot_P56768  (chloroplast)
   Genes: AtCg00510

577. usage_prot_P56769
   prot_pool => prot_P56769  (chloroplast)
   Genes: AtCg00630

578. usage_prot_P56779
   prot_pool => prot_P56779  (chloroplast)
   Genes: AtCg00580

579. usage_prot_P56781
   prot_pool => prot_P56781  (chloroplast)
   Genes: AtCg00550

580. usage_prot_P56782
   prot_pool => prot_P56782  (chloroplast)
   Genes: AtCg00070

581. usage_prot_P56790
   prot_pool => prot_P56790  (chloroplast)
   Genes: AtCg00300

582. usage_prot_P60129
   prot_pool => prot_P60129  (chloroplast)
   Genes: AtCg00560

583. usage_prot_P61839
   prot_pool => prot_P61839  (chloroplast)
   Genes: AtCg00690

584. usage_prot_P62090
   prot_pool => prot_P62090  (chloroplast)
   Genes: AtCg01060

585. usage_prot_P62095
   prot_pool => prot_P62095  (chloroplast)
   Genes: AtCg00570

586. usage_prot_P62100
   prot_pool => prot_P62100  (chloroplast)
   Genes: AtCg00080

587. usage_prot_P62109
   prot_pool => prot_P62109  (chloroplast)
   Genes: AtCg00220

588. usage_prot_P62113
   prot_pool => prot_P62113  (chloroplast)
   Genes: AtCg00700

589. usage_prot_P93740
   prot_pool => prot_P93740  (chloroplast)
   Genes: At2g42070

590. usage_prot_P93832
   prot_pool => prot_P93832  (chloroplast)
   Genes: At1g80560

591. usage_prot_P93836
   prot_pool => prot_P93836  (chloroplast)
   Genes: At1g06570

592. usage_prot_Q00917
   prot_pool => prot_Q00917  (chloroplast)
   Genes: At5g49190

593. usage_prot_Q0WUA3
   prot_pool => prot_Q0WUA3  (chloroplast)
   Genes: At1g60600

594. usage_prot_Q0WWW9
   prot_pool => prot_Q0WWW9  (chloroplast)
   Genes: At5g59250

595. usage_prot_Q15KI9
   prot_pool => prot_Q15KI9  (chloroplast)
   Genes: At1g68890/At1g68900

596. usage_prot_Q1ACB3
   prot_pool => prot_Q1ACB3  (chloroplast)
   Genes: At3g11945

597. usage_prot_Q1H537
   prot_pool => prot_Q1H537  (chloroplast)
   Genes: At5g18660

598. usage_prot_Q38802
   prot_pool => prot_Q38802  (chloroplast)
   Genes: At4g02780

599. usage_prot_Q38814
   prot_pool => prot_Q38814  (chloroplast)
   Genes: At5g54770

600. usage_prot_Q38932
   prot_pool => prot_Q38932  (chloroplast)
   Genes: At5g57030

601. usage_prot_Q38933
   prot_pool => prot_Q38933  (chloroplast)
   Genes: At3g10230

602. usage_prot_Q39101
   prot_pool => prot_Q39101  (chloroplast)
   Genes: At5g01600

603. usage_prot_Q39249
   prot_pool => prot_Q39249  (chloroplast)
   Genes: At1g08550

604. violaxanthin:ascorbate oxidoreductase, EC 1.23.5.1
   2 Ascorbate + Violaxanthin + 0.0157742 prot_Q39249 => 2 H2O, water + 2 Dehydroascorbate + Zeaxanthin  (chloroplast)
   Genes: At1g08550
   Note: Imported from aragem model, gpr from Uniprot

605. usage_prot_Q3ED65
   prot_pool => prot_Q3ED65  (chloroplast)
   Genes: At1g23360

606. usage_prot_Q3KTM0
   prot_pool => prot_Q3KTM0  (chloroplast)
   Genes: At5g49740

607. Fe2+:NAD+ oxidoreductase;, EC 1.16.1.7
   NADH + 2 Fe3+ + 1.73099 prot_Q3KTM0 => H+, proton + 2 Fe2+ + NAD+  (chloroplast)
   Genes: At5g49740
   Note: Imported from aragem model, gpr from Uniprot

608. usage_prot_Q42536
   prot_pool => prot_Q42536  (chloroplast)
   Genes: At5g54190

609. usage_prot_Q42561
   prot_pool => prot_Q42561  (chloroplast)
   Genes: At3g25110

610. usage_prot_Q42601
   prot_pool => prot_Q42601  (chloroplast)
   Genes: At1g29900

611. usage_prot_Q43295
   prot_pool => prot_Q43295  (chloroplast)
   Genes: At2g14750

612. usage_prot_Q43870
   prot_pool => prot_Q43870  (chloroplast)
   Genes: At1g19920

613. usage_prot_Q56X52
   prot_pool => prot_Q56X52  (chloroplast)
   Genes: At4g22260

614. usage_prot_Q56Y42
   prot_pool => prot_Q56Y42  (chloroplast)
   Genes: At5g53580

615. usage_prot_Q5M731
   prot_pool => prot_Q5M731  (chloroplast)
   Genes: At1g22940

616. usage_prot_Q66WT5
   prot_pool => prot_Q66WT5  (chloroplast)
   Genes: At4g11910

617. usage_prot_Q6NPM8
   prot_pool => prot_Q6NPM8  (chloroplast)
   Genes: At4g39120

618. usage_prot_Q76FS5
   prot_pool => prot_Q76FS5  (chloroplast)
   Genes: At1g17050

619. usage_prot_Q7X9V3
   prot_pool => prot_Q7X9V3  (chloroplast)
   Genes: At1g32070

620. usage_prot_Q7XA78
   prot_pool => prot_Q7XA78  (chloroplast)
   Genes: At1g03055

621. usage_prot_Q7XJM2
   prot_pool => prot_Q7XJM2  (chloroplast)
   Genes: At2g44990

622. usage_prot_Q84JF0
   prot_pool => prot_Q84JF0  (chloroplast)
   Genes: At5g67520

623. usage_prot_Q84JF4
   prot_pool => prot_Q84JF4  (chloroplast)
   Genes: At2g22910

624. usage_prot_Q84R11
   prot_pool => prot_Q84R11  (chloroplast)
   Genes: At3g17470

625. usage_prot_Q84UV0
   prot_pool => prot_Q84UV0  (chloroplast)
   Genes: At1g61680

626. usage_prot_Q8GUN2
   prot_pool => prot_Q8GUN2  (chloroplast)
   Genes: At3g56490

627. usage_prot_Q8GXR9
   prot_pool => prot_Q8GXR9  (chloroplast)
   Genes: At5g08740

628. usage_prot_Q8L493
   prot_pool => prot_Q8L493  (chloroplast)
   Genes: At5g57850

629. usage_prot_Q8L785
   prot_pool => prot_Q8L785  (chloroplast)
   Genes: At3g48110

630. usage_prot_Q8LAH8
   prot_pool => prot_Q8LAH8  (chloroplast)
   Genes: At4g23900

631. usage_prot_Q8LDU4
   prot_pool => prot_Q8LDU4  (chloroplast)
   Genes: At4g37000

632. usage_prot_Q8LE52
   prot_pool => prot_Q8LE52  (chloroplast)
   Genes: At5g16710

633. usage_prot_Q8RUF8
   prot_pool => prot_Q8RUF8  (chloroplast)
   Genes: At5g12040

634. usage_prot_Q8RWT8
   prot_pool => prot_Q8RWT8  (chloroplast)
   Genes: At1g11870

635. usage_prot_Q8RX72
   prot_pool => prot_Q8RX72  (chloroplast)
   Genes: At4g30910

636. usage_prot_Q8RXE9
   prot_pool => prot_Q8RXE9  (chloroplast)
   Genes: At2g25840

637. usage_prot_Q8RXK8
   prot_pool => prot_Q8RXK8  (chloroplast)
   Genes: At5g49030

638. usage_prot_Q8RYE9
   prot_pool => prot_Q8RYE9  (chloroplast)
   Genes: At2g33255

639. usage_prot_Q8S948
   prot_pool => prot_Q8S948  (chloroplast)
   Genes: At1g78510

640. usage_prot_Q8VWJ1
   prot_pool => prot_Q8VWJ1  (chloroplast)
   Genes: At2g18950

641. usage_prot_Q8VY26
   prot_pool => prot_Q8VY26  (chloroplast)
   Genes: At4g32810

642. usage_prot_Q8VY77
   prot_pool => prot_Q8VY77  (chloroplast)
   Genes: At1g27695

643. usage_prot_Q8VYJ1
   prot_pool => prot_Q8VYJ1  (chloroplast)
   Genes: At1g30520

644. usage_prot_Q8VYW2
   prot_pool => prot_Q8VYW2  (chloroplast)
   Genes: At5g18670

645. usage_prot_Q8W033
   prot_pool => prot_Q8W033  (chloroplast)
   Genes: At4g34240

646. usage_prot_Q8W593
   prot_pool => prot_Q8W593  (chloroplast)
   Genes: At1g67280

647. usage_prot_Q93Z53
   prot_pool => prot_Q93Z53  (chloroplast)
   Genes: At1g32440

648. usage_prot_Q944P7
   prot_pool => prot_Q944P7  (chloroplast)
   Genes: At4g30920

649. usage_prot_Q94A82
   prot_pool => prot_Q94A82  (chloroplast)
   Genes: At5g20070

650. usage_prot_Q94AF2
   prot_pool => prot_Q94AF2  (chloroplast)
   Genes: At5g19150

651. usage_prot_Q94F00
   prot_pool => prot_Q94F00  (chloroplast)
   Genes: At1g31190

652. usage_prot_Q94FY7
   prot_pool => prot_Q94FY7  (chloroplast)
   Genes: At4g32770

653. usage_prot_Q94JM2
   prot_pool => prot_Q94JM2  (chloroplast)
   Genes: At3g06200

654. usage_prot_Q9C524
   prot_pool => prot_Q9C524  (chloroplast)
   Genes: At1g66430

655. usage_prot_Q9C5U8
   prot_pool => prot_Q9C5U8  (chloroplast)
   Genes: At5g63890

656. usage_prot_Q9C666
   prot_pool => prot_Q9C666  (chloroplast)
   Genes: At1g26220

657. usage_prot_Q9C9L4
   prot_pool => prot_Q9C9L4  (chloroplast)
   Genes: At1g69720

658. usage_prot_Q9CA67
   prot_pool => prot_Q9CA67  (chloroplast)
   Genes: At1g74470

659. usage_prot_Q9FFC7
   prot_pool => prot_Q9FFC7  (chloroplast)
   Genes: At5g22800

660. usage_prot_Q9FK88
   prot_pool => prot_Q9FK88  (chloroplast)
   Genes: At5g22510

661. usage_prot_Q9FKS0
   prot_pool => prot_Q9FKS0  (chloroplast)
   Genes: At5g40870

662. usage_prot_Q9FLW9
   prot_pool => prot_Q9FLW9  (chloroplast)
   Genes: At5g52920

663. usage_prot_Q9FMT1
   prot_pool => prot_Q9FMT1  (chloroplast)
   Genes: At5g14200

664. usage_prot_Q9FN41
   prot_pool => prot_Q9FN41  (chloroplast)
   Genes: At5g53850

665. usage_prot_Q9FYC2
   prot_pool => prot_Q9FYC2  (chloroplast)
   Genes: At3g44880

666. usage_prot_Q9FYR6
   prot_pool => prot_Q9FYR6  (chloroplast)
   Genes: At5g52520

667. usage_prot_Q9LHR4
   prot_pool => prot_Q9LHR4  (chloroplast)
   Genes: At3g32040

668. usage_prot_Q9LI77
   prot_pool => prot_Q9LI77  (chloroplast)
   Genes: At3g25660

669. usage_prot_Q9LIA0
   prot_pool => prot_Q9LIA0  (chloroplast)
   Genes: At3g29430

670. usage_prot_Q9LIK0
   prot_pool => prot_Q9LIK0  (chloroplast)
   Genes: At3g22960

671. usage_prot_Q9LIK9
   prot_pool => prot_Q9LIK9  (chloroplast)
   Genes: At3g22890

672. usage_prot_Q9LJE2
   prot_pool => prot_Q9LJE2  (chloroplast)
   Genes: At3g13490

673. usage_prot_Q9LK34
   prot_pool => prot_Q9LK34  (chloroplast)
   Genes: At3g27190

674. usage_prot_Q9LMR3
   prot_pool => prot_Q9LMR3  (chloroplast)
   Genes: At1g15710

675. usage_prot_Q9LQC0
   prot_pool => prot_Q9LQC0  (chloroplast)
   Genes: At1g58300

676. usage_prot_Q9LRR0
   prot_pool => prot_Q9LRR0  (chloroplast)
   Genes: At3g14510

677. usage_prot_Q9LSA9
   prot_pool => prot_Q9LSA9  (chloroplast)
   Genes: At3g18680

678. usage_prot_Q9LTX3
   prot_pool => prot_Q9LTX3  (chloroplast)
   Genes: At5g49970

679. usage_prot_Q9LUD9
   prot_pool => prot_Q9LUD9  (chloroplast)
   Genes: At3g14550

680. usage_prot_Q9LUE1
   prot_pool => prot_Q9LUE1  (chloroplast)
   Genes: At3g14530

681. usage_prot_Q9LV03
   prot_pool => prot_Q9LV03  (chloroplast)
   Genes: At5g53460

682. usage_prot_Q9LVI9
   prot_pool => prot_Q9LVI9  (chloroplast)
   Genes: At3g17810

683. usage_prot_Q9LVJ3
   prot_pool => prot_Q9LVJ3  (chloroplast)
   Genes: At3g14050

684. usage_prot_Q9LY74
   prot_pool => prot_Q9LY74  (chloroplast)
   Genes: At3g63410

685. usage_prot_Q9LYN2
   prot_pool => prot_Q9LYN2  (chloroplast)
   Genes: At3g56090

686. usage_prot_Q9M2T9
   prot_pool => prot_Q9M2T9  (chloroplast)
   Genes: At3g55400

687. usage_prot_Q9M336
   prot_pool => prot_Q9M336  (chloroplast)
   Genes: At3g53900

688. usage_prot_Q9M591
   prot_pool => prot_Q9M591  (chloroplast)
   Genes: At3g56940

689. usage_prot_Q9M876
   prot_pool => prot_Q9M876  (chloroplast)
   Genes: At3g02660

690. usage_prot_Q9M903
   prot_pool => prot_Q9M903  (chloroplast)
   Genes: At3g06960

691. usage_prot_Q9M9V6
   prot_pool => prot_Q9M9V6  (chloroplast)
   Genes: At1g18870

692. usage_prot_Q9M9Y8
   prot_pool => prot_Q9M9Y8  (chloroplast)
   Genes: At1g06820

693. usage_prot_Q9S756
   prot_pool => prot_Q9S756  (chloroplast)
   Genes: At2g40300

694. usage_prot_Q9S795
   prot_pool => prot_Q9S795  (chloroplast)
   Genes: At1g74920

695. usage_prot_Q9S7D8
   prot_pool => prot_Q9S7D8  (chloroplast)
   Genes: At5g43780

696. usage_prot_Q9S7H8
   prot_pool => prot_Q9S7H8  (chloroplast)
   Genes: At1g74710

697. usage_prot_Q9SA14
   prot_pool => prot_Q9SA14  (chloroplast)
   Genes: At1g31180

698. usage_prot_Q9SAC0
   prot_pool => prot_Q9SAC0  (chloroplast)
   Genes: At1g10830

699. usage_prot_Q9SAK2
   prot_pool => prot_Q9SAK2  (chloroplast)
   Genes: At1g79460

700. usage_prot_Q9SCY0
   prot_pool => prot_Q9SCY0  (chloroplast)
   Genes: At5g51820

701. usage_prot_Q9SD76
   prot_pool => prot_Q9SD76  (chloroplast)
   Genes: At3g46970

702. usage_prot_Q9SI64
   prot_pool => prot_Q9SI64  (chloroplast)
   Genes: At2g16500

703. usage_prot_Q9SIE1
   prot_pool => prot_Q9SIE1  (chloroplast)
   Genes: At2g22250

704. usage_prot_Q9SJ89
   prot_pool => prot_Q9SJ89  (chloroplast)
   Genes: At2g04700

705. usage_prot_Q9SLA8
   prot_pool => prot_Q9SLA8  (chloroplast)
   Genes: At2g05990

706. usage_prot_Q9SNY3
   prot_pool => prot_Q9SNY3  (chloroplast)
   Genes: At5g66280

707. usage_prot_Q9SR43
   prot_pool => prot_Q9SR43  (chloroplast)
   Genes: At3g09150

708. usage_prot_Q9SRL5
   prot_pool => prot_Q9SRL5  (chloroplast)
   Genes: At3g11050

709. usage_prot_Q9SV64
   prot_pool => prot_Q9SV64  (chloroplast)
   Genes: At4g13050

710. usage_prot_Q9SV68
   prot_pool => prot_Q9SV68  (chloroplast)
   Genes: At4g13010

711. usage_prot_Q9SYH1
   prot_pool => prot_Q9SYH1  (chloroplast)
   Genes: At1g54130

712. usage_prot_Q9SZ54
   prot_pool => prot_Q9SZ54  (chloroplast)
   Genes: At4g31870

713. usage_prot_Q9SZ63
   prot_pool => prot_Q9SZ63  (chloroplast)
   Genes: At4g11980

714. usage_prot_Q9SZR0
   prot_pool => prot_Q9SZR0  (chloroplast)
   Genes: At4g29890

715. usage_prot_Q9ZPF5
   prot_pool => prot_Q9ZPF5  (chloroplast)
   Genes: At4g08870

716. usage_prot_Q9ZSK1
   prot_pool => prot_Q9ZSK1  (chloroplast)
   Genes: At1g64970

717. usage_prot_Q9ZU77
   prot_pool => prot_Q9ZU77  (chloroplast)
   Genes: At2g18620

718. usage_prot_Q9ZUC1
   prot_pool => prot_Q9ZUC1  (chloroplast)
   Genes: At1g23740

719. usage_prot_Q9ZUR7
   prot_pool => prot_Q9ZUR7  (chloroplast)
   Genes: At2g37500

720. usage_prot_standard
   prot_pool => prot_standard  (chloroplast)
   Genes: std

721. valine:(S)-3-methyl-2-oxopentanoate aminotransferase, EC 2.6.1.32
   L-Valine + (S)-3-Methyl-2-oxopentanoic acid + 0.447002 prot_standard => H+, proton + L-Isoleucine + 3-Methyl-2-oxobutanoate  (chloroplast)
   Note: Evidence and GPR from Uniprot or BRENDA

722. FADH2:NAD+ oxidoreductase, EC 1.5.1.36, 1.5.1.37, 1.5.1.45
   FADH2 + NAD+ + 0.447002 prot_standard => NADH + FAD; Flavin adenine dinucleotide + H+, proton  (chloroplast)
   Note: Added for modeling purpose. Some way of activating FAD must be present